NAD Metabolism in an organism or community that the file does not name
Subsystem of EromaleaeSJ2008 (maureencarey/paradigm), a genome-scale metabolic model of an organism or community that the file does not name. It holds 3 reactions and 2 genes.
The model file names no subsystems; reactions are grouped by the subsystem or pathway that their identifiers have in BiGG, VMH, KEGG or MetaCyc, so a group may be only a fragment of its pathway.

1. Purine nucleoside phosphorylase, EC 2.4.2.1
   Phosphate + N Ribosylnicotinamide C11H15N2O5 → H+ + Nicotinamide + Alpha-D-Ribose 1-phosphate  (cytoplasm)
   Genes: EROM_011100-t26_1-p1
   KEGG R02294; MetaNetX MNXR103048

2. Nucleotide phosphatase, EC 2.4.2.1
   H+ + Nicotinate + Alpha-D-Ribose 1-phosphate → Nicotinate D-ribonucleoside + Phosphate  (cytoplasm)
   Genes: EROM_011100-t26_1-p1
   KEGG R02295; MetaNetX MNXR102011

3. 5'-nucleotidase, EC 3.1.3.5, 3.1.3.-
   H2O + Nicotinate D-ribonucleotide → Nicotinate D-ribonucleoside + Phosphate  (cytoplasm)
   Genes: EROM_040940
   Rhea 30935, 30937; KEGG R03346; MetaNetX MNXR102027